1295140.4 (emmamglass/Bacterial_Pathogens_GENRE_Database): Exchange and demand reactions
Organism: Haemophilus influenzae CGSHiCZ412602
39 reactions.

Boundary reactions, extracellular, both ways: Co3+; TPP; Dethiobiotin; Ca2+; Mn2+; Na+; LL-2,6-Diaminopimelate; Mg; K+; L-Histidine; H+; Nitrite; methymenaquinol 7; Phosphate; L-Alanine; L-Arginine; L-Asparagine; L-Aspartate; L-Cysteine; L-Glutamine; L-Glutamate; Glycine; L-Isoleucine; L-Leucine; L-Lysine; L-Methionine; L-Phenylalanine; L-Proline; L-Serine; L-Threonine; L-Tryptophan; L-Tyrosine; L-Valine; D-Glucose; Co2+; Fe2+; Cl-; Histidine.
Boundary reactions, cytosol, leaves the system: Biomass.